The Consensus Genome-Scale Metabolic Model of Yeast (nsdeshmukh306-ai/cncm-i745-digital-twin): Transport [vm, gm]
Organism: Saccharomyces cerevisiae S288C
8 reactions.

- 1-phosphatidyl-1D-myo-inositol 3-phosphate (1-16:0, 2-16:1) [vacuolar membrane] <-> 1-phosphatidyl-1D-myo-inositol 3-phosphate (1-16:0, 2-16:1) [Golgi membrane]. 1-phosphatidyl-1D-myo-inositol 3-phosphate (1-16:0, 2-16:1) transport, vacuolar membrane-Golgi membrane, no gene assigned.
- 1-phosphatidyl-1D-myo-inositol 3-phosphate (1-16:1, 2-16:1) [vacuolar membrane] <-> 1-phosphatidyl-1D-myo-inositol 3-phosphate (1-16:1, 2-16:1) [Golgi membrane]. 1-phosphatidyl-1D-myo-inositol 3-phosphate (1-16:1, 2-16:1) transport, vacuolar membrane-Golgi membrane, no gene assigned.
- 1-phosphatidyl-1D-myo-inositol 3-phosphate (1-18:0, 2-16:1) [vacuolar membrane] <-> 1-phosphatidyl-1D-myo-inositol 3-phosphate (1-18:0, 2-16:1) [Golgi membrane]. 1-phosphatidyl-1D-myo-inositol 3-phosphate (1-18:0, 2-16:1) transport, vacuolar membrane-Golgi membrane, no gene assigned.
- 1-phosphatidyl-1D-myo-inositol 3-phosphate (1-18:1, 2-16:1) [vacuolar membrane] <-> 1-phosphatidyl-1D-myo-inositol 3-phosphate (1-18:1, 2-16:1) [Golgi membrane]. 1-phosphatidyl-1D-myo-inositol 3-phosphate (1-18:1, 2-16:1) transport, vacuolar membrane-Golgi membrane, no gene assigned.
- 1-phosphatidyl-1D-myo-inositol 3-phosphate (1-16:0, 2-18:1) [vacuolar membrane] <-> 1-phosphatidyl-1D-myo-inositol 3-phosphate (1-16:0, 2-18:1) [Golgi membrane]. 1-phosphatidyl-1D-myo-inositol 3-phosphate (1-16:0, 2-18:1) transport, vacuolar membrane-Golgi membrane, no gene assigned.
- 1-phosphatidyl-1D-myo-inositol 3-phosphate (1-16:1, 2-18:1) [vacuolar membrane] <-> 1-phosphatidyl-1D-myo-inositol 3-phosphate (1-16:1, 2-18:1) [Golgi membrane]. 1-phosphatidyl-1D-myo-inositol 3-phosphate (1-16:1, 2-18:1) transport, vacuolar membrane-Golgi membrane, no gene assigned.
- 1-phosphatidyl-1D-myo-inositol 3-phosphate (1-18:0, 2-18:1) [vacuolar membrane] <-> 1-phosphatidyl-1D-myo-inositol 3-phosphate (1-18:0, 2-18:1) [Golgi membrane]. 1-phosphatidyl-1D-myo-inositol 3-phosphate (1-18:0, 2-18:1) transport, vacuolar membrane-Golgi membrane, no gene assigned.
- 1-phosphatidyl-1D-myo-inositol 3-phosphate (1-18:1, 2-18:1) [vacuolar membrane] <-> 1-phosphatidyl-1D-myo-inositol 3-phosphate (1-18:1, 2-18:1) [Golgi membrane]. 1-phosphatidyl-1D-myo-inositol 3-phosphate (1-18:1, 2-18:1) transport, vacuolar membrane-Golgi membrane, no gene assigned.